Path2Models BMID000000141420: Pantothenate and CoA biosynthesis
Organism: Pseudonocardia dioxanivorans (strain ATCC 55486 / DSM 44775 / JCM 13855 / CB1190)
23 reactions and 64 genes.
The model assigns no subsystems; reactions are grouped by the KEGG pathway of their KEGG reaction, so a group may be only a fragment of its pathway. Arrows are two-way because the pipeline did not curate directions.

1. pyruvate:pyruvate acetaldehydetransferase (decarboxylating), EC 2.2.1.6, 4.1.3.18
   H(+) + 2 pyruvate <=> CO(2) + 2-acetyllactate  (intracellular)
   Genes: Psed_1449 or Psed_1820 or Psed_1821 or Psed_3157 or Psed_3705 or Psed_3925 or MetaCyc_GHMF_1847_MONOMER or MetaCyc_GHMF_1473_MONOMER or MetaCyc_GHMF_1846_MONOMER or MetaCyc_GHMF_2462_MONOMER or MetaCyc_GHMF_3740_MONOMER or MetaCyc_GHMF_3965_MONOMER or MetaCyc_GHMF_4532_MONOMER

2. 2,3-Dihydroxy-3-methylbutanoate:NADP+ oxidoreductase (isomerizing), EC 1.1.1.86
   H(+) + 2-acetyllactate + NADPH <=> NADP(+) + 2,3-dihydroxy-3-methylbutanoate  (intracellular)
   Genes: Psed_1822 or MetaCyc_GHMF_1848_MONOMER

3. 2,3-Dihydroxy-3-methylbutanoate hydro-lyase, EC 4.2.1.9
   2,3-dihydroxy-3-methylbutanoate <=> H2O + 3-methyl-2-oxobutanoate  (intracellular)
   Genes: Psed_1818 or Psed_3071 or Psed_3235 or Psed_4169 or MetaCyc_GHMF_1844_MONOMER or MetaCyc_GHMF_3107_MONOMER or MetaCyc_GHMF_3271_MONOMER or MetaCyc_GHMF_4209_MONOMER

4. L-Valine:2-oxoglutarate aminotransferase, EC 2.6.1.42, 2.6.1.6
   3-methyl-2-oxobutanoate + L-glutamate <=> L-valine zwitterion + 2-oxoglutarate  (intracellular)
   Genes: Psed_4561 or MetaCyc_GHMF_4604_MONOMER

5. 5,10-Methylenetetrahydrofolate:3-methyl-2-oxobutanoate hydroxymethyltransferase, EC 2.1.2.11
   (6R)-5,10-methylenetetrahydrofolate + H2O + 3-methyl-2-oxobutanoate <=> (6S)-5,6,7,8-tetrahydrofolate + 2-dehydropantoate  (intracellular)
   Genes: Psed_3970 or MetaCyc_GHMF_4010_MONOMER

6. (R)-Pantoate:NADP+ 2-oxidoreductase, EC 1.1.1.169
   H(+) + NADPH + 2-dehydropantoate <=> NADP(+) + (R)-pantoate  (intracellular)
   Genes: Psed_0955 or Psed_1637 or Psed_2596 or Psed_4311 or Psed_6233 or MetaCyc_GHMF_2631_MONOMER or MetaCyc_GHMF_4352_MONOMER or MetaCyc_GHMF_6287_MONOMER

7. 5,6-Dihydrouracil:NADP+ oxidoreductase, EC 1.3.1.1, 1.3.1.2
   H(+) + uracil + NADPH <=> NADP(+) + 5,6-dihydrouracil  (intracellular)

8. 5,6-Dihydrouracil amidohydrolase, EC 3.5.2.2
   H2O + 5,6-dihydrouracil <=> H(+) + N-carbamoyl-beta-alaninate  (intracellular)
   Genes: Psed_0686 or Psed_3025 or Psed_4154 or Psed_4164 or MetaCyc_GHMF_3121_MONOMER or MetaCyc_GHMF_5965_MONOMER or MetaCyc_GHMF_6523_MONOMER or MetaCyc_GHMF_704_MONOMER or MetaCyc_GHMF_3061_MONOMER or MetaCyc_GHMF_4194_MONOMER or MetaCyc_GHMF_4204_MONOMER

9. N-Carbamoyl-beta-alanine amidohydrolase, EC 3.5.1.6
   2 H(+) + H2O + N-carbamoyl-beta-alaninate <=> CO(2) + beta-alanine zwitterion + NH4(+)  (intracellular)

10. (R)-Pantoate:beta-alanine ligase (AMP-forming), EC 6.3.2.1
   H(+) + diphosphate(3-) + AMP + (R)-pantothenate <=> beta-alanine zwitterion + ATP + (R)-pantoate  (intracellular)
   Genes: Psed_6119 or MetaCyc_GHMF_6173_MONOMER

11. L-aspartate 1-carboxy-lyase (beta-alanine-forming), EC 4.1.1.11, 4.1.1.15
   H(+) + L-aspartate(1-) <=> CO(2) + beta-alanine zwitterion  (intracellular)
   Genes: Psed_2026 or Psed_2046 or Psed_6118 or MetaCyc_GHMF_6172_MONOMER

12. Pantothenate amidohydrolase, EC 3.5.1.22
   H2O + (R)-pantothenate <=> beta-alanine zwitterion + (R)-pantoate  (intracellular)
   Genes: Psed_6119

13. N-[(R)-4'-Phosphopantothenoyl]-L-cysteine carboxy-lyase, EC 4.1.1.36
   H(+) + N-[(R)-4-phosphonatopantothenoyl]-L-cysteinate <=> CO(2) + D-pantetheine 4'-phosphate  (intracellular)
   Genes: Psed_3518 or MetaCyc_GHMF_3553_MONOMER

14. ATP:pantothenate 4'-phosphotransferase, EC 2.7.1.33, 2.7.1.34
   H(+) + D-pantetheine 4'-phosphate + ADP <=> pantetheine + ATP  (intracellular)
   Genes: Psed_3169 or Psed_6117

15. ATP:pantetheine-4'-phosphate adenylyltransferase, EC 2.7.7.3
   H(+) + ATP + D-pantetheine 4'-phosphate <=> diphosphate(3-) + 3'-dephospho-CoA(2-)  (intracellular)
   Genes: Psed_4767 or MetaCyc_GHMF_4810_MONOMER

16. ATP:dephospho-CoA 3'-phosphotransferase, EC 2.7.1.24
   H(+) + CoA + ADP <=> ATP + 3'-dephospho-CoA(2-)  (intracellular)
   Genes: Psed_3870 or MetaCyc_GHMF_3909_MONOMER

17. Dephospho-CoA nucleotidohydrolase, EC 3.6.1.9
   H2O + 3'-dephospho-CoA(2-) <=> 2 H(+) + AMP + D-pantetheine 4'-phosphate  (intracellular)
   Genes: Psed_4767

18. [Acyl-carrier-protein] 4'-pantetheine-phosphohydrolase, EC 3.1.4.14
   H2O + holo-[acyl-carrier protein] <=> apo-[acyl-carrier protein] + D-pantetheine 4'-phosphate  (intracellular)

19. CoA:apo-[acyl-carrier-protein] pantetheinephosphotransferase, EC 2.7.8.-, 2.7.8.7
   CoA + apo-[acyl-carrier protein] <=> adenosine 3',5'-bisphosphate + holo-[acyl-carrier protein]  (intracellular)
   Genes: Psed_2738 or MetaCyc_GHMF_2773_MONOMER

20. (R)-4'-Phosphopantothenate:L-cysteine ligase, EC 6.3.2.5
   H(+) + diphosphate(3-) + AMP + N-[(R)-4-phosphonatopantothenoyl]-L-cysteinate <=> ATP + (R)-4'-phosphopantothenate + L-cysteine zwitterion  (intracellular)
   Genes: Psed_3518

21. (R)-4'-Phosphopantothenate:L-cysteine ligase, EC 6.3.2.5
   (R)-4'-phosphopantothenate + L-cysteine zwitterion + CTP(3-) <=> H(+) + diphosphate(3-) + CMP + N-[(R)-4-phosphonatopantothenoyl]-L-cysteinate  (intracellular)
   Genes: Psed_3518 or MetaCyc_GHMF_3553_MONOMER

22. ATP:pantothenate 4'-phosphotransferase, EC 2.7.1.33
   H(+) + N-[(R)-4-phosphonatopantothenoyl]-L-cysteinate + ADP <=> ATP + N-[(R)-pantothenoyl]-L-cysteinate  (intracellular)
   Genes: Psed_3169 or Psed_6117

23. ATP:pantothenate 4'-phosphotransferase, EC 2.7.1.33
   H(+) + (R)-4'-phosphopantothenate + ADP <=> ATP + (R)-pantothenate  (intracellular)
   Genes: Psed_3169 or Psed_6117 or MetaCyc_GHMF_3205_MONOMER or MetaCyc_GHMF_6171_MONOMER

Genes: Psed_0686, Psed_3025, Psed_4154, Psed_4164, MetaCyc_GHMF_3121_MONOMER, MetaCyc_GHMF_5965_MONOMER, MetaCyc_GHMF_6523_MONOMER, MetaCyc_GHMF_704_MONOMER, MetaCyc_GHMF_3061_MONOMER, MetaCyc_GHMF_4194_MONOMER, MetaCyc_GHMF_4204_MONOMER, Psed_4561, MetaCyc_GHMF_4604_MONOMER, Psed_1818, Psed_3071, Psed_3235, Psed_4169, MetaCyc_GHMF_1844_MONOMER, MetaCyc_GHMF_3107_MONOMER, MetaCyc_GHMF_3271_MONOMER, MetaCyc_GHMF_4209_MONOMER, Psed_1449, Psed_1820, Psed_1821, Psed_3157, Psed_3705, Psed_3925, MetaCyc_GHMF_1847_MONOMER, MetaCyc_GHMF_1473_MONOMER, MetaCyc_GHMF_1846_MONOMER, MetaCyc_GHMF_2462_MONOMER, MetaCyc_GHMF_3740_MONOMER, MetaCyc_GHMF_3965_MONOMER, MetaCyc_GHMF_4532_MONOMER, Psed_6119, MetaCyc_GHMF_6173_MONOMER, Psed_2026, Psed_2046, Psed_6118, MetaCyc_GHMF_6172_MONOMER, Psed_3870, MetaCyc_GHMF_3909_MONOMER, Psed_3169, Psed_6117, Psed_3518, MetaCyc_GHMF_3553_MONOMER, MetaCyc_GHMF_3205_MONOMER, MetaCyc_GHMF_6171_MONOMER, Psed_0955, Psed_1637, Psed_2596, Psed_4311, Psed_6233, MetaCyc_GHMF_2631_MONOMER, MetaCyc_GHMF_4352_MONOMER, MetaCyc_GHMF_6287_MONOMER, Psed_3970, MetaCyc_GHMF_4010_MONOMER, Psed_1822, MetaCyc_GHMF_1848_MONOMER, Psed_4767, MetaCyc_GHMF_4810_MONOMER, Psed_2738, MetaCyc_GHMF_2773_MONOMER